iAZ900 (auz107/DS_Lab): Sphingolipid Metabolism
Organism: Saccharomyces cerevisiae S288C
63 reactions and 21 genes.

reaction | equation | compartment | EC | gene rule | PMID
sphingoid base phosphate phosphatase sphinganine 1 phosphatase endoplasmic reticulum | H2O + Sphinganine 1 phosphate -> Phosphate + Sphinganine | endoplasmic_Reticulum | 3.1.3, 3.1.3.-, 3.1.3.4 | LCB3 [YJL134W] or YSR3 [YKR053C] | -
Ceramide 1 synthase 24C endoplasmic reticular | Sphinganine + tetracosanoyl CoA n C240CoA -> Ceramide 1 Sphinganinen C240 + CoA + H | endoplasmic_Reticulum | - | LAG1 [YHL003C] or LAC1 [YKL008C] or YDC1 [YPL087W] | -
alkaline ceramidase ceramide 1 endoplasmic reticulum | Ceramide 1 Sphinganinen C240 + CoA + H -> Sphinganine + tetracosanoyl CoA n C240CoA | endoplasmic_Reticulum | - | YDC1 [YPL087W] | -
Ceramide 1 synthase 26C endoplasmic reticular | Hexacosanoyl CoA n C260CoA + Sphinganine -> Ceramide 1 Sphinganinen C260 + CoA + H | endoplasmic_Reticulum | - | LAG1 [YHL003C] or LAC1 [YKL008C] or YDC1 [YPL087W] | -
alkaline ceramidase ceramide 1 endoplasmic reticulum | Ceramide 1 Sphinganinen C260 + CoA + H -> Hexacosanoyl CoA n C260CoA + Sphinganine | endoplasmic_Reticulum | - | YDC1 [YPL087W] | -
Ceramide 2 synthase 26C endoplasmic reticular | Hexacosanoyl CoA n C260CoA + Phytosphingosine -> Ceramide 2 Phytosphingosinen C260 + CoA + H | endoplasmic_Reticulum | - | LAG1 [YHL003C] or LAC1 [YKL008C] or YPC1 [YBR183W] | -
alkaline ceramidase ceramide 2 endoplasmic reticulum | Ceramide 2 Phytosphingosinen C260 + CoA + H -> Hexacosanoyl CoA n C260CoA + Phytosphingosine | endoplasmic_Reticulum | - | YDC1 [YPL087W] or YPC1 [YBR183W] | -
Ceramide 2 synthase 24C endoplasmic reticular | Phytosphingosine + tetracosanoyl CoA n C240CoA -> Ceramide 2 Phytosphingosinen C240 + CoA + H | endoplasmic_Reticulum | - | LAG1 [YHL003C] or LAC1 [YKL008C] or YPC1 [YBR183W] | -
alkaline ceramidase ceramide 2 endoplasmic reticulum | Ceramide 2 Phytosphingosinen C240 + CoA + H -> Phytosphingosine + tetracosanoyl CoA n C240CoA | endoplasmic_Reticulum | - | YDC1 [YPL087W] or YPC1 [YBR183W] | -
sphingoid base phosphate phosphatase phytosphingosine 1 phosphate endoplasmic reticulum | H2O + Phytosphingosine 1 phosphate -> Phosphate + Phytosphingosine | endoplasmic_Reticulum | 3.1.3 | LCB3 [YJL134W] or YSR3 [YKR053C] | -
serine C palmitoyltransferase | H + Palmitoyl CoA n C160CoA + L Serine -> 3 Dehydrosphinganine + CO2 + CoA | cytosol | 2.3.1.50 | (LCB2 [YDR062W] and LCB1 [YMR296C]) and TSC3 [YBR058C-A] | -
3 Dehydrosphinganine reductase | 3 Dehydrosphinganine + H + Nicotinamide adenine dinucleotide phosphate reduced -> NADP+ + Sphinganine | cytosol | 1.1.1.102 | TSC10 [YBR265W] | -
Ceramide 1 synthase 24C | Sphinganine + tetracosanoyl CoA n C240CoA -> Ceramide 1 Sphinganinen C240 + CoA + H | cytosol | - | LAC1 [YKL008C] or LAG1 [YHL003C] | -
Ceramide 1 hydroxylase 24C | Ceramide 1 Sphinganinen C240 + H + Nicotinamide adenine dinucleotide phosphate reduced + O2 -> Ceramide 2 Phytosphingosinen C240 + H2O + NADP+ | cytosol | - | SUR2 [YDR297W] | -
Ceramide 3 synthase 24C | Ceramide 2 Phytosphingosinen C240 + H + Nicotinamide adenine dinucleotide phosphate reduced + O2 -> Ceramide 3 Phytosphingosinen C240OH + H2O + NADP+ | cytosol | - | SCS7 [YMR272C] | -
Inositol phosphorylceramide synthase ceramide 3 24C yeast specific | Ceramide 3 Phytosphingosinen C240OH + 0.01 phosphatidyl 1D myo inositol yeast specific -> 0.01 1 2 Diacylglycerol yeast specific + 0.01 Inositol phosphorylceramide ceramide 3 24C yeast specific | cytosol | - | AUR1 [YKL004W] | -
inositol phosphorylceramide ceramide 3 24C phospholipase C | H2O + 0.01 Inositol phosphorylceramide ceramide 3 24C yeast specific -> Ceramide 3 Phytosphingosinen C240OH + H + 1D myo Inositol 1 phosphate | cytosol | - | ISC1 [YER019W] | -
mannose inositol phosphorylceramide synthase ceramide 3 24C yeast specific | GDP D mannose + 0.01 Inositol phosphorylceramide ceramide 3 24C yeast specific -> GDP + H + 0.01 mannose inositol phosphorylceramide ceramide 3 24C yeast specific | cytosol | - | (CSG2 [YBR036C] and SUR1 [YPL057C]) or (CSG2 [YBR036C] and CSH1 [YBR161W]) | -
mannose inositol P 2 ceramide synthase ceramide 3 24C yeast specific | 0.01 mannose inositol phosphorylceramide ceramide 3 24C yeast specific + 0.01 phosphatidyl 1D myo inositol yeast specific -> 0.01 1 2 Diacylglycerol yeast specific + 0.01 mannose inositol P 2 ceramide ceramide 3 24C yeast specific | cytosol | - | IPT1 [YDR072C] | -
Mannose inositol P 2 ceramide ceramide 3 24C phospholipase C | H2O + 0.01 mannose inositol P 2 ceramide ceramide 3 24C yeast specific -> Ceramide 3 Phytosphingosinen C240OH + H + Mannose inositol P 2 | cytosol | - | ISC1 [YER019W] | -
Mannose inositol phosphorylceramide ceramide 3 24C phospholipase C | H2O + 0.01 mannose inositol phosphorylceramide ceramide 3 24C yeast specific -> Ceramide 3 Phytosphingosinen C240OH + H + mannose 1D myo Inositol 1 phosphate | cytosol | - | ISC1 [YER019W] | -
Inositol phosphorylceramide synthase ceramide 2 24C yeast specific | Ceramide 2 Phytosphingosinen C240 + 0.01 phosphatidyl 1D myo inositol yeast specific -> 0.01 1 2 Diacylglycerol yeast specific + 0.01 Inositol phosphorylceramide ceramide 2 24C yeast specific | cytosol | - | AUR1 [YKL004W] | -
inositol phosphorylceramide ceramide 2 24C phospholipase C | H2O + 0.01 Inositol phosphorylceramide ceramide 2 24C yeast specific -> Ceramide 2 Phytosphingosinen C240 + H + 1D myo Inositol 1 phosphate | cytosol | - | ISC1 [YER019W] | -
mannose inositol phosphorylceramide synthase ceramide 2 24C yeast specific | GDP D mannose + 0.01 Inositol phosphorylceramide ceramide 2 24C yeast specific -> GDP + H + 0.01 mannose inositol phosphorylceramide ceramide 2 24C yeast specific | cytosol | - | (CSG2 [YBR036C] and SUR1 [YPL057C]) or (CSG2 [YBR036C] and CSH1 [YBR161W]) | -
mannose inositol P 2 ceramide synthase ceramide 2 26C yeast specific | 0.01 mannose inositol phosphorylceramide ceramide 2 24C yeast specific + 0.01 phosphatidyl 1D myo inositol yeast specific -> 0.01 1 2 Diacylglycerol yeast specific + 0.01 mannose inositol P 2 ceramide ceramide 2 24C yeast specific | cytosol | - | IPT1 [YDR072C] | -
Mannose inositol P 2 ceramide ceramide 2 24C phospholipase C | H2O + 0.01 mannose inositol P 2 ceramide ceramide 2 24C yeast specific -> Ceramide 2 Phytosphingosinen C240 + H + Mannose inositol P 2 | cytosol | - | ISC1 [YER019W] | -
Mannose inositol phosphorylceramide ceramide 2 24C phospholipase C | H2O + 0.01 mannose inositol phosphorylceramide ceramide 2 24C yeast specific -> Ceramide 2 Phytosphingosinen C240 + H + mannose 1D myo Inositol 1 phosphate | cytosol | - | ISC1 [YER019W] | -
Ceramide 2 synthase 24C | Ceramide 1 Sphinganinen C240 + H + Nicotinamide adenine dinucleotide phosphate reduced + O2 -> Ceramide 2 Sphinganinen C240OH + H2O + NADP+ | cytosol | - | SCS7 [YMR272C] | -
Inositol phosphorylceramide synthase ceramide 1 24C yeast specific | Ceramide 1 Sphinganinen C240 + 0.01 phosphatidyl 1D myo inositol yeast specific -> 0.01 1 2 Diacylglycerol yeast specific + 0.01 Inositol phosphorylceramide ceramide 1 24C yeast specific | cytosol | - | AUR1 [YKL004W] | -
inositol phosphorylceramide ceramide 1 24C phospholipase C | H2O + 0.01 Inositol phosphorylceramide ceramide 1 24C yeast specific -> Ceramide 1 Sphinganinen C240 + H + 1D myo Inositol 1 phosphate | cytosol | - | ISC1 [YER019W] | -
mannose inositiol phophorylceramide synthase ceramide 1 24C yeast specific | GDP D mannose + 0.01 Inositol phosphorylceramide ceramide 1 24C yeast specific -> GDP + H + 0.01 mannose inositol phosphorylceramide ceramide 1 24C yeast specific | cytosol | - | (CSG2 [YBR036C] and SUR1 [YPL057C]) or (CSG2 [YBR036C] and CSH1 [YBR161W]) | -
mannose inositol P 2 ceramide synthase ceramide 1 24C yeast specific | 0.01 mannose inositol phosphorylceramide ceramide 1 24C yeast specific + 0.01 phosphatidyl 1D myo inositol yeast specific -> 0.01 1 2 Diacylglycerol yeast specific + 0.01 mannose inositol P 2 ceramide ceramide 1 24C yeast specific | cytosol | - | IPT1 [YDR072C] | -
Mannose inositol P 2 ceramide ceramide 1 24C phospholipase C | H2O + 0.01 mannose inositol P 2 ceramide ceramide 1 24C yeast specific -> Ceramide 1 Sphinganinen C240 + H + Mannose inositol P 2 | cytosol | - | ISC1 [YER019W] | -
Mannose inositol phosphorylceramide ceramide 1 24C phospholipase C | H2O + 0.01 mannose inositol phosphorylceramide ceramide 1 24C yeast specific -> Ceramide 1 Sphinganinen C240 + H + mannose 1D myo Inositol 1 phosphate | cytosol | - | ISC1 [YER019W] | -
Ceramide 1 synthase 26C | Hexacosanoyl CoA n C260CoA + Sphinganine -> Ceramide 1 Sphinganinen C260 + CoA + H | cytosol | - | LAC1 [YKL008C] or LAG1 [YHL003C] | -
Ceramide 1 hydroxylase 26C | Ceramide 1 Sphinganinen C260 + H + Nicotinamide adenine dinucleotide phosphate reduced + O2 -> Ceramide 2 Phytosphingosinen C260 + H2O + NADP+ | cytosol | - | SUR2 [YDR297W] | -
Ceramide 3 synthase 26C | Ceramide 2 Phytosphingosinen C260 + H + Nicotinamide adenine dinucleotide phosphate reduced + O2 -> Ceramide 3 Phytosphingosinen C260OH + H2O + NADP+ | cytosol | - | SCS7 [YMR272C] | -
Inositol phosphorylceramide synthase ceramide 3 26C yeast specific | Ceramide 3 Phytosphingosinen C260OH + 0.01 phosphatidyl 1D myo inositol yeast specific -> 0.01 1 2 Diacylglycerol yeast specific + 0.01 Inositol phosphorylceramide ceramide 3 26C yeast specific | cytosol | - | AUR1 [YKL004W] | -
inositol phosphorylceramide ceramide 3 26C phospholipase C | H2O + 0.01 Inositol phosphorylceramide ceramide 3 26C yeast specific -> Ceramide 3 Phytosphingosinen C260OH + H + 1D myo Inositol 1 phosphate | cytosol | - | ISC1 [YER019W] | -
mannose inositol phosphorylceramide synthase ceramide 3 26C yeast specific | GDP D mannose + 0.01 Inositol phosphorylceramide ceramide 3 26C yeast specific -> GDP + H + 0.01 mannose inositol phosphorylceramide ceramide 3 26C | cytosol | - | (CSG2 [YBR036C] and SUR1 [YPL057C]) or (CSG2 [YBR036C] and CSH1 [YBR161W]) | -
mannose inositol P 2 ceramide synthase ceramide 3 26C yeast specific | 0.01 mannose inositol phosphorylceramide ceramide 3 26C + 0.01 phosphatidyl 1D myo inositol yeast specific -> 0.01 1 2 Diacylglycerol yeast specific + 0.01 mannose inositol P 2 ceramide ceramide 3 26C yeast specific | cytosol | - | IPT1 [YDR072C] | -
Mannose inositol P 2 ceramide ceramide 3 26C phospholipase C | H2O + 0.01 mannose inositol P 2 ceramide ceramide 3 26C yeast specific -> Ceramide 3 Phytosphingosinen C260OH + H + Mannose inositol P 2 | cytosol | - | ISC1 [YER019W] | -
Mannose inositol phosphorylceramide ceramide 3 26C phospholipase C | H2O + 0.01 mannose inositol phosphorylceramide ceramide 3 26C -> Ceramide 3 Phytosphingosinen C260OH + H + mannose 1D myo Inositol 1 phosphate | cytosol | - | ISC1 [YER019W] | -
Inositol phosphoryceramide synthase ceramide 2 26C yeast specific | Ceramide 2 Phytosphingosinen C260 + 0.01 phosphatidyl 1D myo inositol yeast specific -> 0.01 1 2 Diacylglycerol yeast specific + 0.01 Inositol phosphorylceramide ceramide 2 26C yeast specific | cytosol | - | AUR1 [YKL004W] | -
inositol phosphorylceramide ceramide 2 26C phospholipase C | H2O + 0.01 Inositol phosphorylceramide ceramide 2 26C yeast specific -> Ceramide 2 Phytosphingosinen C260 + H + 1D myo Inositol 1 phosphate | cytosol | - | ISC1 [YER019W] | -
mannose inositol phosphorylceramide synthase ceramide 2 26C yeast specific | GDP D mannose + 0.01 Inositol phosphorylceramide ceramide 2 26C yeast specific -> GDP + H + 0.01 mannose inositol phosphorylceramide ceramide 2 26C yeast specific | cytosol | - | (CSG2 [YBR036C] and SUR1 [YPL057C]) or (CSG2 [YBR036C] and CSH1 [YBR161W]) | -
mannose inositol P 2 ceramide synthase ceramide 2 24C yeast specific | 0.01 mannose inositol phosphorylceramide ceramide 2 26C yeast specific + 0.01 phosphatidyl 1D myo inositol yeast specific -> 0.01 1 2 Diacylglycerol yeast specific + 0.01 mannose inositol P 2 ceramide ceramide 2 26C yeast specific | cytosol | - | IPT1 [YDR072C] | -
Mannose inositol P 2 ceramide ceramide 2 26C phospholipase C | H2O + 0.01 mannose inositol P 2 ceramide ceramide 2 26C yeast specific -> Ceramide 2 Phytosphingosinen C260 + H + Mannose inositol P 2 | cytosol | - | ISC1 [YER019W] | -
Mannose inositol phosphorylceramide ceramide 2 26C phospholipase C | H2O + 0.01 mannose inositol phosphorylceramide ceramide 2 26C yeast specific -> Ceramide 2 Phytosphingosinen C260 + H + mannose 1D myo Inositol 1 phosphate | cytosol | - | ISC1 [YER019W] | -
Ceramide 2 synthase 26C | Ceramide 1 Sphinganinen C260 + H + Nicotinamide adenine dinucleotide phosphate reduced + O2 -> Ceramide 2 Sphinganinen C260OH + H2O + NADP+ | cytosol | - | SCS7 [YMR272C] | -
Inositol phosphorylceramide synthase ceramide 1 26C yeast specific | Ceramide 1 Sphinganinen C260 + 0.01 phosphatidyl 1D myo inositol yeast specific -> 0.01 1 2 Diacylglycerol yeast specific + 0.01 Inositol phosphorylceramide ceramide 1 26C yeast specific | cytosol | - | AUR1 [YKL004W] | -
inositol phosphorylceramide ceramide 1 26C phospholipase C | H2O + 0.01 Inositol phosphorylceramide ceramide 1 26C yeast specific -> Ceramide 1 Sphinganinen C260 + H + 1D myo Inositol 1 phosphate | cytosol | - | ISC1 [YER019W] | -
mannose inositol phosphorylceramide synthase ceramide 1 26C yeast specific | GDP D mannose + 0.01 Inositol phosphorylceramide ceramide 1 26C yeast specific -> GDP + H + 0.01 mannose inositol phosphorylceramide ceramide 1 26C yeast specific | cytosol | - | (CSG2 [YBR036C] and SUR1 [YPL057C]) or (CSG2 [YBR036C] and CSH1 [YBR161W]) | -
mannose inositol P 2 ceramide synthase ceramide 1 26C yeast specific | 0.01 mannose inositol phosphorylceramide ceramide 1 26C yeast specific + 0.01 phosphatidyl 1D myo inositol yeast specific -> 0.01 1 2 Diacylglycerol yeast specific + 0.01 mannose inositol P 2 ceramide ceramide 1 26C yeast specific | cytosol | - | IPT1 [YDR072C] | -
Mannose inositol P 2 ceramide ceramide 1 26C phospholipase C | H2O + 0.01 mannose inositol P 2 ceramide ceramide 1 26C yeast specific -> Ceramide 1 Sphinganinen C260 + H + Mannose inositol P 2 | cytosol | - | ISC1 [YER019W] | -
Mannose inositol phosphorylceramide ceramide 1 26C phospholipase C | H2O + 0.01 mannose inositol phosphorylceramide ceramide 1 26C yeast specific -> Ceramide 1 Sphinganinen C260 + H + mannose 1D myo Inositol 1 phosphate | cytosol | - | ISC1 [YER019W] | -
Phytosphingosine synthesis | H + Nicotinamide adenine dinucleotide phosphate reduced + O2 + Sphinganine -> H2O + NADP+ + Phytosphingosine | cytosol | 1.14.13.169 | SUR2 [YDR297W] | -
Ceramide 2 synthase 24C | Phytosphingosine + tetracosanoyl CoA n C240CoA -> Ceramide 2 Phytosphingosinen C240 + CoA + H | cytosol | - | LAC1 [YKL008C] or LAG1 [YHL003C] | -
Ceramide 2 synthase 26C | Hexacosanoyl CoA n C260CoA + Phytosphingosine -> Ceramide 2 Phytosphingosinen C260 + CoA + H | cytosol | - | LAC1 [YKL008C] or LAG1 [YHL003C] | -
sphingolipid long chain base kinase phytosphingosine | ATP + Phytosphingosine -> ADP + H + Phytosphingosine 1 phosphate | cytosol | 2.7.1.91 | LCB4 [YOR171C] or LCB5 [YLR260W] | -
phytosphingosine phosphate lyase | Phytosphingosine 1 phosphate -> 2 Hydroxy hexadecanal + Ethanolamine phosphate | cytosol | 4.1.2.27 | DPL1 [YDR294C] | -
sphingolipid long chain base kinase sphinganine | ATP + Sphinganine -> ADP + H + Sphinganine 1 phosphate | cytosol | 2.7.1.91 | LCB5 [YLR260W] or LCB4 [YOR171C] | -
sphinganine phosphate lyase | Sphinganine 1 phosphate -> Ethanolamine phosphate + Hexadecanal | cytosol | 4.1.2.27 | DPL1 [YDR294C] | -